Streptomycin biosynthesis in Amycolatopsis mediterranei U32
Subsystem of KBase model GCF_000196835.1, a genome-scale metabolic model of Amycolatopsis mediterranei U32. It holds 7 reactions and 17 genes.
The model file names no subsystems; reactions are grouped by the subsystem or pathway that their identifiers have in BiGG, VMH, KEGG or MetaCyc, so a group may be only a fragment of its pathway.

reaction | equation | compartment | EC | gene rule | PMID
rxn01675_c0: dTTP:alpha-D-glucose-1-phosphate thymidylyltransferase | Glucose-1-phosphate + TTP <=> PPi + dTDPglucose | cytosol | 2.7.7.24 | AMED_0576 and AMED_5393 | -
rxn01997_c0: dTDPglucose 4,6-hydro-lyase | dTDPglucose => H2O + dTDP-4-oxo-6-deoxy-D-glucose | cytosol | 4.2.1.46 | AMED_1007 | -
rxn02000_c0: dTDP-4-dehydro-6-deoxy-D-glucose 3,5-epimerase | dTDP-4-oxo-6-deoxy-D-glucose <=> dTDP-4-oxo-L-rhamnose | cytosol | 5.1.3.13 | AMED_0561 and AMED_7962 and AMED_0640 | -
rxn02003_c0: dTDP-6-deoxy-L-mannose:NADP+ 4-oxidoreductase | NADP + dTDP-rhamnose <=> NADPH + H+ + dTDP-4-oxo-L-rhamnose | cytosol | 1.1.1.133 | AMED_1008 | -
rxn00883_c0: 1D-myo-Inositol 3-phosphate phosphohydrolase | H2O + Inositol 3-phosphate => Phosphate + L-Inositol | cytosol | 3.1.3.25 | AMED_0513 and AMED_2603 and AMED_8345 and AMED_4055 | -
rxn00879_c0: myo-Inositol:NAD+ 2-oxidoreductase | NAD + L-Inositol <=> NADH + H+ + 2-Inosose | cytosol | 1.1.1.18 | AMED_1890 and AMED_9289 and AMED_0552 and AMED_9030 and AMED_0613 | -
rxn00216_c0: ATP:D-glucose 6-phosphotransferase | ATP + D-Glucose <=> ADP + H+ + D-glucose-6-phosphate | cytosol | 2.7.1.1, 2.7.1.2 | AMED_5513 | -

Genes: AMED_0561, AMED_7962, AMED_0640, AMED_1007, AMED_1890, AMED_9289, AMED_0552, AMED_9030, AMED_0613, AMED_0576, AMED_5393, AMED_0513, AMED_2603, AMED_8345, AMED_4055, AMED_5513, AMED_1008